One subsystem of Path2Models BMID000000140983, a genome-scale metabolic model of Escherichia coli (strain K12 / MC4100 / BW2952): 1 reaction.
The model assigns no subsystems; reactions are grouped by the KEGG pathway of their KEGG reaction, so a group may be only a fragment of its pathway. Arrows are two-way because the pipeline did not curate directions.

1. Glycocholate amidohydrolase, EC 3.5.1.24
   glycocholate + H2O ⇌ glycine + cholate  (intracellular)

Subsystem: Primary bile acid biosynthesis